Organism: Homo sapiens

## Associated metabolites
PA(18:3(6Z,9Z,12Z)/20:4(5Z,7E,11Z,14Z)-OH(9)); PA(18:3(6Z,9Z,12Z)/20:4(5Z,8Z,10E,14Z)-OH(12S)); PA(18:3(6Z,9Z,12Z)/20:4(5Z,8Z,11Z,13E)+=O(15)); PA(18:3(6Z,9Z,12Z)/20:4(5Z,8Z,11Z,13E)-OH(15S)); PA(18:3(6Z,9Z,12Z)/20:4(5Z,8Z,11Z,14Z)); PA(18:3(6Z,9Z,12Z)/20:4(5Z,8Z,11Z,14Z)-OH(16R)); PA(18:3(6Z,9Z,12Z)/20:4(5Z,8Z,11Z,14Z)-OH(17)); PA(18:3(6Z,9Z,12Z)/20:4(5Z,8Z,11Z,14Z)-OH(18R)); PA(18:3(6Z,9Z,12Z)/20:4(5Z,8Z,11Z,14Z)-OH(19S)); PA(18:3(6Z,9Z,12Z)/20:4(5Z,8Z,11Z,14Z)-OH(20)); PA(18:3(6Z,9Z,12Z)/20:4(6E,8Z,11Z,13E)-2OH(5S,15S)); PA(18:3(6Z,9Z,12Z)/20:4(6E,8Z,11Z,14Z)+=O(5)); PA(18:3(6Z,9Z,12Z)/20:4(6E,8Z,11Z,14Z)-OH(5S)); PA(18:3(6Z,9Z,12Z)/20:4(6Z,8E,10E,14Z)-2OH(5S,12R)); PA(18:3(6Z,9Z,12Z)/20:4(7E,9E,11Z,13E)-3OH(5S,6R,15S)); PA(18:3(6Z,9Z,12Z)/20:4(8Z,11Z,14Z,17Z)); PA(18:3(6Z,9Z,12Z)/20:4(8Z,11Z,14Z,17Z)-2OH(5S,6R)); PA(18:3(6Z,9Z,12Z)/20:5(5Z,8Z,10E,14Z,17Z)-OH(12)); PA(18:3(6Z,9Z,12Z)/20:5(5Z,8Z,11Z,14Z,16E)-OH(18)); PA(18:3(6Z,9Z,12Z)/20:5(5Z,8Z,11Z,14Z,16E)-OH(18R)); PA(18:3(6Z,9Z,12Z)/20:5(5Z,8Z,11Z,14Z,17Z)); PA(18:3(6Z,9Z,12Z)/20:5(6E,8Z,11Z,14Z,17Z)-OH(5)); PA(18:3(6Z,9Z,12Z)/20:5(7Z,9Z,11E,13E,17Z)-3OH(5,6,15)); PA(18:3(6Z,9Z,12Z)/22:0); PA(18:3(6Z,9Z,12Z)/22:1(13Z)); PA(18:3(6Z,9Z,12Z)/22:2(13Z,16Z)); PA(18:3(6Z,9Z,12Z)/22:4(7Z,10Z,13Z,16Z)); PA(18:3(6Z,9Z,12Z)/22:5(4Z,7Z,10Z,13Z,16Z)); PA(18:3(6Z,9Z,12Z)/22:5(4Z,7Z,10Z,13Z,19Z)-O(16,17)); PA(18:3(6Z,9Z,12Z)/22:5(7Z,10Z,13Z,16Z,19Z)); PA(18:3(6Z,9Z,12Z)/22:6(4Z,7Z,10Z,12E,16Z,19Z)-OH(14)); PA(18:3(6Z,9Z,12Z)/22:6(4Z,7Z,10Z,13E,15E,19Z)-OH(17)); PA(18:3(6Z,9Z,12Z)/22:6(4Z,7Z,10Z,13Z,16Z,19Z)); PA(18:3(6Z,9Z,12Z)/22:6(4Z,7Z,11E,13Z,15E,19Z)-2OH(10S,17)); PA(18:3(6Z,9Z,12Z)/22:6(4Z,8Z,10Z,13Z,16Z,19Z)-OH(7)); PA(18:3(6Z,9Z,12Z)/22:6(5Z,7Z,10Z,13Z,16Z,19Z)-OH(4)); PA(18:3(6Z,9Z,12Z)/22:6(5Z,8E,10Z,13Z,15E,19Z)-2OH(7S, 17S)); PA(18:3(6Z,9Z,12Z)/24:0); PA(18:3(6Z,9Z,12Z)/24:1(15Z)); PA(18:3(6Z,9Z,12Z)/5-iso PGF2VI); PA(18:3(6Z,9Z,12Z)/6 keto-PGF1alpha); PA(18:3(6Z,9Z,12Z)/LTE4); PA(18:3(6Z,9Z,12Z)/PGD1); PA(18:3(6Z,9Z,12Z)/PGD2); PA(18:3(6Z,9Z,12Z)/PGE1); PA(18:3(6Z,9Z,12Z)/PGE2); PA(18:3(6Z,9Z,12Z)/PGF1alpha); PA(18:3(6Z,9Z,12Z)/PGF2alpha); PA(18:3(6Z,9Z,12Z)/PGJ2); PA(18:3(6Z,9Z,12Z)/TXB2); PA(18:3(9,11,15)-OH(13)/10:0); PA(18:3(9,11,15)-OH(13)/12:0); PA(18:3(9,11,15)-OH(13)/13:0); PA(18:3(9,11,15)-OH(13)/14:0); PA(18:3(9,11,15)-OH(13)/14:1(9Z)); PA(18:3(9,11,15)-OH(13)/15:0); PA(18:3(9,11,15)-OH(13)/16:0); PA(18:3(9,11,15)-OH(13)/16:1(9Z)); PA(18:3(9,11,15)-OH(13)/17:0); PA(18:3(9,11,15)-OH(13)/18:0); PA(18:3(9,11,15)-OH(13)/18:1(11Z)); PA(18:3(9,11,15)-OH(13)/18:1(9Z)); PA(18:3(9,11,15)-OH(13)/18:2(9Z,11Z)); PA(18:3(9,11,15)-OH(13)/18:2(9Z,12Z)); PA(18:3(9,11,15)-OH(13)/18:3(6Z,9Z,12Z)); PA(18:3(9,11,15)-OH(13)/18:3(9Z,12Z,15Z)); PA(18:3(9,11,15)-OH(13)/18:4(6Z,9Z,12Z,15Z)); PA(18:3(9,11,15)-OH(13)/19:0); PA(18:3(9,11,15)-OH(13)/19:2(10Z,13Z)); PA(18:3(9,11,15)-OH(13)/20:0); PA(18:3(9,11,15)-OH(13)/20:1(11Z)); PA(18:3(9,11,15)-OH(13)/20:2(11Z,14Z)); PA(18:3(9,11,15)-OH(13)/20:3(5Z,8Z,11Z)); PA(18:3(9,11,15)-OH(13)/20:3(8Z,11Z,14Z)); PA(18:3(9,11,15)-OH(13)/20:4(5Z,8Z,11Z,14Z)); PA(18:3(9,11,15)-OH(13)/20:4(8Z,11Z,14Z,17Z)); PA(18:3(9,11,15)-OH(13)/20:5(5Z,8Z,11Z,14Z,17Z)); PA(18:3(9,11,15)-OH(13)/21:0); PA(18:3(9,11,15)-OH(13)/22:0); PA(18:3(9,11,15)-OH(13)/22:1(13Z)); PA(18:3(9,11,15)-OH(13)/22:2(13Z,16Z)); PA(18:3(9,11,15)-OH(13)/22:4(7Z,10Z,13Z,16Z)); PA(18:3(9,11,15)-OH(13)/22:5(4Z,7Z,10Z,13Z,16Z)); PA(18:3(9,11,15)-OH(13)/22:5(7Z,10Z,13Z,16Z,19Z)); PA(18:3(9,11,15)-OH(13)/22:6(4Z,7Z,10Z,13Z,16Z,19Z)); PA(18:3(9,11,15)-OH(13)/24:0); PA(18:3(9,11,15)-OH(13)/24:1(15Z)); PA(18:3(9,11,15)-OH(13)/2:0); PA(18:3(9,11,15)-OH(13)/8:0); PA(18:3(9,11,15)-OH(13)/a-13:0); PA(18:3(9,11,15)-OH(13)/a-15:0); PA(18:3(9,11,15)-OH(13)/a-17:0); PA(18:3(9,11,15)-OH(13)/a-21:0); PA(18:3(9,11,15)-OH(13)/a-25:0); PA(18:3(9,11,15)-OH(13)/i-12:0); PA(18:3(9,11,15)-OH(13)/i-13:0); PA(18:3(9,11,15)-OH(13)/i-14:0); PA(18:3(9,11,15)-OH(13)/i-15:0); PA(18:3(9,11,15)-OH(13)/i-16:0); PA(18:3(9,11,15)-OH(13)/i-17:0); PA(18:3(9,11,15)-OH(13)/i-18:0); PA(18:3(9,11,15)-OH(13)/i-19:0); PA(18:3(9,11,15)-OH(13)/i-20:0); PA(18:3(9,11,15)-OH(13)/i-21:0); PA(18:3(9,11,15)-OH(13)/i-22:0); PA(18:3(9,11,15)-OH(13)/i-24:0); PA(18:3(9,11,15)-OH(13)/P-16:0); PA(18:3(9Z,12Z,15Z)/14:0); PA(18:3(9Z,12Z,15Z)/14:1(9Z)); PA(18:3(9Z,12Z,15Z)/15:0); PA(18:3(9Z,12Z,15Z)/16:0); PA(18:3(9Z,12Z,15Z)/16:1(9Z)); PA(18:3(9Z,12Z,15Z)/18:0); PA(18:3(9Z,12Z,15Z)/18:1(11Z)); PA(18:3(9Z,12Z,15Z)/18:1(12Z)-2OH(9,10)); PA(18:3(9Z,12Z,15Z)/18:1(12Z)-O(9S,10R)); PA(18:3(9Z,12Z,15Z)/18:1(9Z)); PA(18:3(9Z,12Z,15Z)/18:1(9Z)-O(12,13)); PA(18:3(9Z,12Z,15Z)/18:2(10E,12Z)+=O(9)); PA(18:3(9Z,12Z,15Z)/18:2(9Z,11E)+=O(13)); PA(18:3(9Z,12Z,15Z)/18:2(9Z,12Z)); PA(18:3(9Z,12Z,15Z)/18:3(10,12,15)-OH(9)); PA(18:3(9Z,12Z,15Z)/18:3(6Z,9Z,12Z)); PA(18:3(9Z,12Z,15Z)/18:3(9,11,15)-OH(13)); PA(18:3(9Z,12Z,15Z)/18:3(9Z,12Z,15Z)); PA(18:3(9Z,12Z,15Z)/18:4(6Z,9Z,12Z,15Z)); PA(18:3(9Z,12Z,15Z)/20:0); PA(18:3(9Z,12Z,15Z)/20:1(11Z)); PA(18:3(9Z,12Z,15Z)/20:2(11Z,14Z)); PA(18:3(9Z,12Z,15Z)/20:3(5Z,11Z,14Z)-O(8,9)); PA(18:3(9Z,12Z,15Z)/20:3(5Z,8Z,11Z)); PA(18:3(9Z,12Z,15Z)/20:3(5Z,8Z,11Z)-O(14R,15S)); PA(18:3(9Z,12Z,15Z)/20:3(5Z,8Z,14Z)-O(11S,12R)); PA(18:3(9Z,12Z,15Z)/20:3(6,8,11)-OH(5)); PA(18:3(9Z,12Z,15Z)/20:3(8Z,11Z,14Z)); PA(18:3(9Z,12Z,15Z)/20:3(8Z,11Z,14Z)-2OH(5,6)); PA(18:3(9Z,12Z,15Z)/20:3(8Z,11Z,14Z)-O(5,6)); PA(18:3(9Z,12Z,15Z)/20:4(5E,8Z,12Z,14Z)-OH(11R)); PA(18:3(9Z,12Z,15Z)/20:4(5Z,7E,11Z,14Z)-OH(9)); PA(18:3(9Z,12Z,15Z)/20:4(5Z,8Z,10E,14Z)-OH(12S)); PA(18:3(9Z,12Z,15Z)/20:4(5Z,8Z,11Z,13E)+=O(15)); PA(18:3(9Z,12Z,15Z)/20:4(5Z,8Z,11Z,13E)-OH(15S)); PA(18:3(9Z,12Z,15Z)/20:4(5Z,8Z,11Z,14Z)); PA(18:3(9Z,12Z,15Z)/20:4(5Z,8Z,11Z,14Z)-OH(16R)); PA(18:3(9Z,12Z,15Z)/20:4(5Z,8Z,11Z,14Z)-OH(17)); PA(18:3(9Z,12Z,15Z)/20:4(5Z,8Z,11Z,14Z)-OH(18R)); PA(18:3(9Z,12Z,15Z)/20:4(5Z,8Z,11Z,14Z)-OH(19S)); PA(18:3(9Z,12Z,15Z)/20:4(5Z,8Z,11Z,14Z)-OH(20)); PA(18:3(9Z,12Z,15Z)/20:4(6E,8Z,11Z,13E)-2OH(5S,15S)); PA(18:3(9Z,12Z,15Z)/20:4(6E,8Z,11Z,14Z)+=O(5)); PA(18:3(9Z,12Z,15Z)/20:4(6E,8Z,11Z,14Z)-OH(5S)); PA(18:3(9Z,12Z,15Z)/20:4(6Z,8E,10E,14Z)-2OH(5S,12R)); PA(18:3(9Z,12Z,15Z)/20:4(7E,9E,11Z,13E)-3OH(5S,6R,15S)); PA(18:3(9Z,12Z,15Z)/20:4(8Z,11Z,14Z,17Z)); PA(18:3(9Z,12Z,15Z)/20:4(8Z,11Z,14Z,17Z)-2OH(5S,6R)); PA(18:3(9Z,12Z,15Z)/20:5(5Z,8Z,10E,14Z,17Z)-OH(12)); PA(18:3(9Z,12Z,15Z)/20:5(5Z,8Z,11Z,14Z,16E)-OH(18)); PA(18:3(9Z,12Z,15Z)/20:5(5Z,8Z,11Z,14Z,16E)-OH(18R)); PA(18:3(9Z,12Z,15Z)/20:5(5Z,8Z,11Z,14Z,17Z)); PA(18:3(9Z,12Z,15Z)/20:5(6E,8Z,11Z,14Z,17Z)-OH(5)); PA(18:3(9Z,12Z,15Z)/20:5(7Z,9Z,11E,13E,17Z)-3OH(5,6,15)); PA(18:3(9Z,12Z,15Z)/22:0); PA(18:3(9Z,12Z,15Z)/22:1(13Z)); PA(18:3(9Z,12Z,15Z)/22:2(13Z,16Z)); PA(18:3(9Z,12Z,15Z)/22:4(7Z,10Z,13Z,16Z)); PA(18:3(9Z,12Z,15Z)/22:5(4Z,7Z,10Z,13Z,16Z)); PA(18:3(9Z,12Z,15Z)/22:5(4Z,7Z,10Z,13Z,19Z)-O(16,17)); PA(18:3(9Z,12Z,15Z)/22:5(7Z,10Z,13Z,16Z,19Z)); PA(18:3(9Z,12Z,15Z)/22:6(4Z,7Z,10Z,12E,16Z,19Z)-OH(14)); PA(18:3(9Z,12Z,15Z)/22:6(4Z,7Z,10Z,13E,15E,19Z)-OH(17)); PA(18:3(9Z,12Z,15Z)/22:6(4Z,7Z,10Z,13Z,16Z,19Z)); PA(18:3(9Z,12Z,15Z)/22:6(4Z,7Z,11E,13Z,15E,19Z)-2OH(10S,17)); PA(18:3(9Z,12Z,15Z)/22:6(4Z,8Z,10Z,13Z,16Z,19Z)-OH(7)); PA(18:3(9Z,12Z,15Z)/22:6(5Z,7Z,10Z,13Z,16Z,19Z)-OH(4)); PA(18:3(9Z,12Z,15Z)/22:6(5Z,8E,10Z,13Z,15E,19Z)-2OH(7S, 17S)); PA(18:3(9Z,12Z,15Z)/24:0); PA(18:3(9Z,12Z,15Z)/24:1(15Z)); PA(18:3(9Z,12Z,15Z)/5-iso PGF2VI); PA(18:3(9Z,12Z,15Z)/6 keto-PGF1alpha); PA(18:3(9Z,12Z,15Z)/LTE4); PA(18:3(9Z,12Z,15Z)/PGD1); PA(18:3(9Z,12Z,15Z)/PGD2); PA(18:3(9Z,12Z,15Z)/PGE1); PA(18:3(9Z,12Z,15Z)/PGE2); PA(18:3(9Z,12Z,15Z)/PGF1alpha); PA(18:3(9Z,12Z,15Z)/PGF2alpha); PA(18:3(9Z,12Z,15Z)/PGJ2); PA(18:3(9Z,12Z,15Z)/TXB2); PA(18:4(6Z,9Z,12Z,15Z)/14:0); PA(18:4(6Z,9Z,12Z,15Z)/14:1(9Z)); PA(18:4(6Z,9Z,12Z,15Z)/15:0); PA(18:4(6Z,9Z,12Z,15Z)/16:0); PA(18:4(6Z,9Z,12Z,15Z)/16:1(9Z)); PA(18:4(6Z,9Z,12Z,15Z)/18:0); PA(18:4(6Z,9Z,12Z,15Z)/18:1(11Z)); PA(18:4(6Z,9Z,12Z,15Z)/18:1(12Z)-2OH(9,10)); PA(18:4(6Z,9Z,12Z,15Z)/18:1(12Z)-O(9S,10R)); PA(18:4(6Z,9Z,12Z,15Z)/18:1(9Z)); PA(18:4(6Z,9Z,12Z,15Z)/18:1(9Z)-O(12,13)); PA(18:4(6Z,9Z,12Z,15Z)/18:2(10E,12Z)+=O(9)); PA(18:4(6Z,9Z,12Z,15Z)/18:2(9Z,11E)+=O(13)); PA(18:4(6Z,9Z,12Z,15Z)/18:2(9Z,12Z)); PA(18:4(6Z,9Z,12Z,15Z)/18:3(10,12,15)-OH(9)); PA(18:4(6Z,9Z,12Z,15Z)/18:3(6Z,9Z,12Z)); PA(18:4(6Z,9Z,12Z,15Z)/18:3(9,11,15)-OH(13)); PA(18:4(6Z,9Z,12Z,15Z)/18:3(9Z,12Z,15Z)); PA(18:4(6Z,9Z,12Z,15Z)/18:4(6Z,9Z,12Z,15Z)); PA(18:4(6Z,9Z,12Z,15Z)/20:0); PA(18:4(6Z,9Z,12Z,15Z)/20:1(11Z)); PA(18:4(6Z,9Z,12Z,15Z)/20:2(11Z,14Z)); PA(18:4(6Z,9Z,12Z,15Z)/20:3(5Z,11Z,14Z)-O(8,9)); PA(18:4(6Z,9Z,12Z,15Z)/20:3(5Z,8Z,11Z)); PA(18:4(6Z,9Z,12Z,15Z)/20:3(5Z,8Z,11Z)-O(14R,15S)); PA(18:4(6Z,9Z,12Z,15Z)/20:3(5Z,8Z,14Z)-O(11S,12R)); PA(18:4(6Z,9Z,12Z,15Z)/20:3(6,8,11)-OH(5)); PA(18:4(6Z,9Z,12Z,15Z)/20:3(8Z,11Z,14Z)); PA(18:4(6Z,9Z,12Z,15Z)/20:3(8Z,11Z,14Z)-2OH(5,6)); PA(18:4(6Z,9Z,12Z,15Z)/20:3(8Z,11Z,14Z)-O(5,6)); PA(18:4(6Z,9Z,12Z,15Z)/20:4(5E,8Z,12Z,14Z)-OH(11R)); PA(18:4(6Z,9Z,12Z,15Z)/20:4(5Z,7E,11Z,14Z)-OH(9)); PA(18:4(6Z,9Z,12Z,15Z)/20:4(5Z,8Z,10E,14Z)-OH(12S)); PA(18:4(6Z,9Z,12Z,15Z)/20:4(5Z,8Z,11Z,13E)+=O(15)); PA(18:4(6Z,9Z,12Z,15Z)/20:4(5Z,8Z,11Z,13E)-OH(15S)); PA(18:4(6Z,9Z,12Z,15Z)/20:4(5Z,8Z,11Z,14Z)); PA(18:4(6Z,9Z,12Z,15Z)/20:4(5Z,8Z,11Z,14Z)-OH(16R)); PA(18:4(6Z,9Z,12Z,15Z)/20:4(5Z,8Z,11Z,14Z)-OH(17)); PA(18:4(6Z,9Z,12Z,15Z)/20:4(5Z,8Z,11Z,14Z)-OH(18R)); PA(18:4(6Z,9Z,12Z,15Z)/20:4(5Z,8Z,11Z,14Z)-OH(19S)); PA(18:4(6Z,9Z,12Z,15Z)/20:4(5Z,8Z,11Z,14Z)-OH(20)); PA(18:4(6Z,9Z,12Z,15Z)/20:4(6E,8Z,11Z,13E)-2OH(5S,15S)); PA(18:4(6Z,9Z,12Z,15Z)/20:4(6E,8Z,11Z,14Z)+=O(5)); PA(18:4(6Z,9Z,12Z,15Z)/20:4(6E,8Z,11Z,14Z)-OH(5S)); PA(18:4(6Z,9Z,12Z,15Z)/20:4(6Z,8E,10E,14Z)-2OH(5S,12R)); PA(18:4(6Z,9Z,12Z,15Z)/20:4(7E,9E,11Z,13E)-3OH(5S,6R,15S)); PA(18:4(6Z,9Z,12Z,15Z)/20:4(8Z,11Z,14Z,17Z)); PA(18:4(6Z,9Z,12Z,15Z)/20:4(8Z,11Z,14Z,17Z)-2OH(5S,6R)); PA(18:4(6Z,9Z,12Z,15Z)/20:5(5Z,8Z,10E,14Z,17Z)-OH(12)); PA(18:4(6Z,9Z,12Z,15Z)/20:5(5Z,8Z,11Z,14Z,16E)-OH(18)); PA(18:4(6Z,9Z,12Z,15Z)/20:5(5Z,8Z,11Z,14Z,16E)-OH(18R)); PA(18:4(6Z,9Z,12Z,15Z)/20:5(5Z,8Z,11Z,14Z,17Z)); PA(18:4(6Z,9Z,12Z,15Z)/20:5(6E,8Z,11Z,14Z,17Z)-OH(5)); PA(18:4(6Z,9Z,12Z,15Z)/20:5(7Z,9Z,11E,13E,17Z)-3OH(5,6,15)); PA(18:4(6Z,9Z,12Z,15Z)/22:0); PA(18:4(6Z,9Z,12Z,15Z)/22:1(13Z)); PA(18:4(6Z,9Z,12Z,15Z)/22:2(13Z,16Z)); PA(18:4(6Z,9Z,12Z,15Z)/22:4(7Z,10Z,13Z,16Z)); PA(18:4(6Z,9Z,12Z,15Z)/22:5(4Z,7Z,10Z,13Z,16Z)); PA(18:4(6Z,9Z,12Z,15Z)/22:5(4Z,7Z,10Z,13Z,19Z)-O(16,17)); PA(18:4(6Z,9Z,12Z,15Z)/22:5(7Z,10Z,13Z,16Z,19Z)); PA(18:4(6Z,9Z,12Z,15Z)/22:6(4Z,7Z,10Z,12E,16Z,19Z)-OH(14)); PA(18:4(6Z,9Z,12Z,15Z)/22:6(4Z,7Z,10Z,13E,15E,19Z)-OH(17)); PA(18:4(6Z,9Z,12Z,15Z)/22:6(4Z,7Z,10Z,13Z,16Z,19Z)); PA(18:4(6Z,9Z,12Z,15Z)/22:6(4Z,7Z,11E,13Z,15E,19Z)-2OH(10S,17)); PA(18:4(6Z,9Z,12Z,15Z)/22:6(4Z,8Z,10Z,13Z,16Z,19Z)-OH(7)); PA(18:4(6Z,9Z,12Z,15Z)/22:6(5Z,7Z,10Z,13Z,16Z,19Z)-OH(4)); PA(18:4(6Z,9Z,12Z,15Z)/22:6(5Z,8E,10Z,13Z,15E,19Z)-2OH(7S, 17S)); PA(18:4(6Z,9Z,12Z,15Z)/24:0); PA(18:4(6Z,9Z,12Z,15Z)/24:1(15Z)); PA(18:4(6Z,9Z,12Z,15Z)/5-iso PGF2VI); PA(18:4(6Z,9Z,12Z,15Z)/6 keto-PGF1alpha); PA(18:4(6Z,9Z,12Z,15Z)/LTE4); PA(18:4(6Z,9Z,12Z,15Z)/PGD1); PA(18:4(6Z,9Z,12Z,15Z)/PGD2); PA(18:4(6Z,9Z,12Z,15Z)/PGE1); PA(18:4(6Z,9Z,12Z,15Z)/PGE2); PA(18:4(6Z,9Z,12Z,15Z)/PGF1alpha); PA(18:4(6Z,9Z,12Z,15Z)/PGF2alpha); PA(18:4(6Z,9Z,12Z,15Z)/PGJ2); PA(18:4(6Z,9Z,12Z,15Z)/TXB2); PA(19:0/18:1(12Z)-2OH(9,10)); PA(19:0/18:1(12Z)-O(9S,10R)); PA(19:0/18:1(9Z)-O(12,13)); PA(19:0/18:2(10E,12Z)+=O(9)); PA(19:0/18:2(9Z,11E)+=O(13)); PA(19:0/18:3(10,12,15)-OH(9)); PA(19:0/18:3(9,11,15)-OH(13)); PA(19:0/19:0); PA(19:0/20:0); PA(19:0/20:3(5Z,11Z,14Z)-O(8,9)); PA(19:0/20:3(5Z,8Z,11Z)-O(14R,15S)); PA(19:0/20:3(5Z,8Z,14Z)-O(11S,12R)); PA(19:0/20:3(6,8,11)-OH(5)); PA(19:0/20:3(8Z,11Z,14Z)-2OH(5,6)); PA(19:0/20:3(8Z,11Z,14Z)-O(5,6)); PA(19:0/20:4(5E,8Z,12Z,14Z)-OH(11R)); PA(19:0/20:4(5Z,7E,11Z,14Z)-OH(9)); PA(19:0/20:4(5Z,8Z,10E,14Z)-OH(12S)); PA(19:0/20:4(5Z,8Z,11Z,13E)+=O(15)); PA(19:0/20:4(5Z,8Z,11Z,13E)-OH(15S)); PA(19:0/20:4(5Z,8Z,11Z,14Z)-OH(16R)); PA(19:0/20:4(5Z,8Z,11Z,14Z)-OH(17)); PA(19:0/20:4(5Z,8Z,11Z,14Z)-OH(18R)); PA(19:0/20:4(5Z,8Z,11Z,14Z)-OH(19S)); PA(19:0/20:4(5Z,8Z,11Z,14Z)-OH(20)); PA(19:0/20:4(6E,8Z,11Z,13E)-2OH(5S,15S)); PA(19:0/20:4(6E,8Z,11Z,14Z)+=O(5)); PA(19:0/20:4(6E,8Z,11Z,14Z)-OH(5S)); PA(19:0/20:4(6Z,8E,10E,14Z)-2OH(5S,12R)); PA(19:0/20:4(7E,9E,11Z,13E)-3OH(5S,6R,15S)); PA(19:0/20:4(8Z,11Z,14Z,17Z)-2OH(5S,6R)); PA(19:0/20:5(5Z,8Z,10E,14Z,17Z)-OH(12)); PA(19:0/20:5(5Z,8Z,11Z,14Z,16E)-OH(18)); PA(19:0/20:5(5Z,8Z,11Z,14Z,16E)-OH(18R)); PA(19:0/20:5(6E,8Z,11Z,14Z,17Z)-OH(5)); PA(19:0/20:5(7Z,9Z,11E,13E,17Z)-3OH(5,6,15)); PA(19:0/21:0); PA(19:0/22:0); PA(19:0/22:5(4Z,7Z,10Z,13Z,19Z)-O(16,17)); PA(19:0/22:6(4Z,7Z,10Z,12E,16Z,19Z)-OH(14)); PA(19:0/22:6(4Z,7Z,10Z,13E,15E,19Z)-OH(17)); PA(19:0/22:6(4Z,7Z,11E,13Z,15E,19Z)-2OH(10S,17)); PA(19:0/22:6(4Z,8Z,10Z,13Z,16Z,19Z)-OH(7)); PA(19:0/22:6(5Z,7Z,10Z,13Z,16Z,19Z)-OH(4)); PA(19:0/22:6(5Z,8E,10Z,13Z,15E,19Z)-2OH(7S, 17S)); PA(19:0/5-iso PGF2VI); PA(19:0/6 keto-PGF1alpha); PA(19:0/a-21:0); PA(19:0/a-25:0); PA(19:0/i-20:0); PA(19:0/i-21:0); PA(19:0/i-22:0); PA(19:0/i-24:0); PA(19:0/LTE4); PA(19:0/PGD1); PA(19:0/PGD2); PA(19:0/PGE1); PA(19:0/PGE2); PA(19:0/PGF1alpha); PA(19:0/PGF2alpha); PA(19:0/PGJ2); PA(19:0/TXB2); PA(19:2(10Z,13Z)/18:1(12Z)-2OH(9,10)); PA(19:2(10Z,13Z)/18:1(12Z)-O(9S,10R)); PA(19:2(10Z,13Z)/18:1(9Z)-O(12,13)); PA(19:2(10Z,13Z)/18:2(10E,12Z)+=O(9)); PA(19:2(10Z,13Z)/18:2(9Z,11E)+=O(13)); PA(19:2(10Z,13Z)/18:3(10,12,15)-OH(9)); PA(19:2(10Z,13Z)/18:3(9,11,15)-OH(13)); PA(19:2(10Z,13Z)/20:3(5Z,11Z,14Z)-O(8,9)); PA(19:2(10Z,13Z)/20:3(5Z,8Z,11Z)-O(14R,15S)); PA(19:2(10Z,13Z)/20:3(5Z,8Z,14Z)-O(11S,12R)); PA(19:2(10Z,13Z)/20:3(6,8,11)-OH(5)); PA(19:2(10Z,13Z)/20:3(8Z,11Z,14Z)-2OH(5,6)); PA(19:2(10Z,13Z)/20:3(8Z,11Z,14Z)-O(5,6)); PA(19:2(10Z,13Z)/20:4(5E,8Z,12Z,14Z)-OH(11R)); PA(19:2(10Z,13Z)/20:4(5Z,7E,11Z,14Z)-OH(9)); PA(19:2(10Z,13Z)/20:4(5Z,8Z,10E,14Z)-OH(12S)); PA(19:2(10Z,13Z)/20:4(5Z,8Z,11Z,13E)+=O(15)); PA(19:2(10Z,13Z)/20:4(5Z,8Z,11Z,13E)-OH(15S)); PA(19:2(10Z,13Z)/20:4(5Z,8Z,11Z,14Z)-OH(16R)); PA(19:2(10Z,13Z)/20:4(5Z,8Z,11Z,14Z)-OH(17)); PA(19:2(10Z,13Z)/20:4(5Z,8Z,11Z,14Z)-OH(18R)); PA(19:2(10Z,13Z)/20:4(5Z,8Z,11Z,14Z)-OH(19S)); PA(19:2(10Z,13Z)/20:4(5Z,8Z,11Z,14Z)-OH(20)); PA(19:2(10Z,13Z)/20:4(6E,8Z,11Z,13E)-2OH(5S,15S)); PA(19:2(10Z,13Z)/20:4(6E,8Z,11Z,14Z)+=O(5)); PA(19:2(10Z,13Z)/20:4(6E,8Z,11Z,14Z)-OH(5S)); PA(19:2(10Z,13Z)/20:4(6Z,8E,10E,14Z)-2OH(5S,12R)); PA(19:2(10Z,13Z)/20:4(7E,9E,11Z,13E)-3OH(5S,6R,15S)); PA(19:2(10Z,13Z)/20:4(8Z,11Z,14Z,17Z)-2OH(5S,6R)); PA(19:2(10Z,13Z)/20:5(5Z,8Z,10E,14Z,17Z)-OH(12)); PA(19:2(10Z,13Z)/20:5(5Z,8Z,11Z,14Z,16E)-OH(18)); PA(19:2(10Z,13Z)/20:5(5Z,8Z,11Z,14Z,16E)-OH(18R)); PA(19:2(10Z,13Z)/20:5(6E,8Z,11Z,14Z,17Z)-OH(5)); PA(19:2(10Z,13Z)/20:5(7Z,9Z,11E,13E,17Z)-3OH(5,6,15)); PA(19:2(10Z,13Z)/22:5(4Z,7Z,10Z,13Z,19Z)-O(16,17)); PA(19:2(10Z,13Z)/22:6(4Z,7Z,10Z,12E,16Z,19Z)-OH(14)); PA(19:2(10Z,13Z)/22:6(4Z,7Z,10Z,13E,15E,19Z)-OH(17)); PA(19:2(10Z,13Z)/22:6(4Z,7Z,11E,13Z,15E,19Z)-2OH(10S,17)); PA(19:2(10Z,13Z)/22:6(4Z,8Z,10Z,13Z,16Z,19Z)-OH(7)); PA(19:2(10Z,13Z)/22:6(5Z,7Z,10Z,13Z,16Z,19Z)-OH(4)); PA(19:2(10Z,13Z)/22:6(5Z,8E,10Z,13Z,15E,19Z)-2OH(7S, 17S)); PA(19:2(10Z,13Z)/5-iso PGF2VI); PA(19:2(10Z,13Z)/6 keto-PGF1alpha); PA(19:2(10Z,13Z)/LTE4); PA(19:2(10Z,13Z)/PGD1); PA(19:2(10Z,13Z)/PGD2); PA(19:2(10Z,13Z)/PGE1); PA(19:2(10Z,13Z)/PGE2); PA(19:2(10Z,13Z)/PGF1alpha); PA(19:2(10Z,13Z)/PGF2alpha); PA(19:2(10Z,13Z)/PGJ2); PA(19:2(10Z,13Z)/TXB2); PA(20:0/10:0); PA(20:0/12:0); PA(20:0/13:0); PA(20:0/14:0); PA(20:0/14:1(9Z)); PA(20:0/15:0); PA(20:0/16:0); PA(20:0/16:1(9Z)); PA(20:0/17:0); PA(20:0/18:0); PA(20:0/18:1(11Z)); PA(20:0/18:1(12Z)-2OH(9,10)); PA(20:0/18:1(12Z)-O(9S,10R)); PA(20:0/18:1(9Z)); PA(20:0/18:1(9Z)-O(12,13)); PA(20:0/18:2(10E,12Z)+=O(9)); PA(20:0/18:2(9Z,11E)+=O(13)); PA(20:0/18:2(9Z,12Z)); PA(20:0/18:3(10,12,15)-OH(9)); PA(20:0/18:3(6Z,9Z,12Z)); PA(20:0/18:3(9,11,15)-OH(13)); PA(20:0/18:3(9Z,12Z,15Z)); PA(20:0/18:4(6Z,9Z,12Z,15Z)); PA(20:0/19:0); PA(20:0/20:0); PA(20:0/20:1(11Z)); PA(20:0/20:2(11Z,14Z)); PA(20:0/20:3(5Z,11Z,14Z)-O(8,9)); PA(20:0/20:3(5Z,8Z,11Z)); PA(20:0/20:3(5Z,8Z,11Z)-O(14R,15S)); PA(20:0/20:3(5Z,8Z,14Z)-O(11S,12R)); PA(20:0/20:3(6,8,11)-OH(5)); PA(20:0/20:3(8Z,11Z,14Z)); PA(20:0/20:3(8Z,11Z,14Z)-2OH(5,6)); PA(20:0/20:3(8Z,11Z,14Z)-O(5,6)); PA(20:0/20:4(5E,8Z,12Z,14Z)-OH(11R)); PA(20:0/20:4(5Z,7E,11Z,14Z)-OH(9)); PA(20:0/20:4(5Z,8Z,10E,14Z)-OH(12S)); PA(20:0/20:4(5Z,8Z,11Z,13E)+=O(15)); PA(20:0/20:4(5Z,8Z,11Z,13E)-OH(15S)); PA(20:0/20:4(5Z,8Z,11Z,14Z)); PA(20:0/20:4(5Z,8Z,11Z,14Z)-OH(16R)); PA(20:0/20:4(5Z,8Z,11Z,14Z)-OH(17)); PA(20:0/20:4(5Z,8Z,11Z,14Z)-OH(18R)); PA(20:0/20:4(5Z,8Z,11Z,14Z)-OH(19S)); PA(20:0/20:4(5Z,8Z,11Z,14Z)-OH(20)); PA(20:0/20:4(6E,8Z,11Z,13E)-2OH(5S,15S)); PA(20:0/20:4(6E,8Z,11Z,14Z)+=O(5)); PA(20:0/20:4(6E,8Z,11Z,14Z)-OH(5S)); PA(20:0/20:4(6Z,8E,10E,14Z)-2OH(5S,12R)); PA(20:0/20:4(7E,9E,11Z,13E)-3OH(5S,6R,15S)); PA(20:0/20:4(8Z,11Z,14Z,17Z)); PA(20:0/20:4(8Z,11Z,14Z,17Z)-2OH(5S,6R)); PA(20:0/20:5(5Z,8Z,10E,14Z,17Z)-OH(12)); PA(20:0/20:5(5Z,8Z,11Z,14Z,16E)-OH(18)); PA(20:0/20:5(5Z,8Z,11Z,14Z,16E)-OH(18R)); PA(20:0/20:5(5Z,8Z,11Z,14Z,17Z)); PA(20:0/20:5(6E,8Z,11Z,14Z,17Z)-OH(5)); PA(20:0/20:5(7Z,9Z,11E,13E,17Z)-3OH(5,6,15)); PA(20:0/21:0); PA(20:0/22:0); PA(20:0/22:1(13Z)); PA(20:0/22:2(13Z,16Z)); PA(20:0/22:4(7Z,10Z,13Z,16Z)); PA(20:0/22:5(4Z,7Z,10Z,13Z,16Z)); PA(20:0/22:5(4Z,7Z,10Z,13Z,19Z)-O(16,17)); PA(20:0/22:5(7Z,10Z,13Z,16Z,19Z)); PA(20:0/22:6(4Z,7Z,10Z,12E,16Z,19Z)-OH(14)); PA(20:0/22:6(4Z,7Z,10Z,13E,15E,19Z)-OH(17)); PA(20:0/22:6(4Z,7Z,10Z,13Z,16Z,19Z)); PA(20:0/22:6(4Z,7Z,11E,13Z,15E,19Z)-2OH(10S,17)); PA(20:0/22:6(4Z,8Z,10Z,13Z,16Z,19Z)-OH(7)); PA(20:0/22:6(5Z,7Z,10Z,13Z,16Z,19Z)-OH(4)); PA(20:0/22:6(5Z,8E,10Z,13Z,15E,19Z)-2OH(7S, 17S)); PA(20:0/24:0); PA(20:0/24:1(15Z)); PA(20:0/5-iso PGF2VI); PA(20:0/6 keto-PGF1alpha); PA(20:0/8:0); PA(20:0/a-13:0); PA(20:0/a-15:0); PA(20:0/a-17:0); PA(20:0/a-21:0); PA(20:0/a-25:0); PA(20:0/i-12:0); PA(20:0/i-13:0); PA(20:0/i-14:0); PA(20:0/i-15:0); PA(20:0/i-16:0); PA(20:0/i-17:0); PA(20:0/i-18:0); PA(20:0/i-19:0); PA(20:0/i-20:0); PA(20:0/i-21:0); PA(20:0/i-22:0); PA(20:0/i-24:0); PA(20:0/LTE4); PA(20:0/PGD1); PA(20:0/PGD2); PA(20:0/PGE1); PA(20:0/PGE2); PA(20:0/PGF1alpha); PA(20:0/PGF2alpha); PA(20:0/PGJ2); PA(20:0/TXB2); PA(20:1(11Z)/14:0); PA(20:1(11Z)/14:1(9Z)); PA(20:1(11Z)/15:0); PA(20:1(11Z)/16:0); PA(20:1(11Z)/16:1(9Z)); PA(20:1(11Z)/18:0); PA(20:1(11Z)/18:1(11Z)); PA(20:1(11Z)/18:1(12Z)-2OH(9,10)); PA(20:1(11Z)/18:1(12Z)-O(9S,10R)); PA(20:1(11Z)/18:1(9Z)); PA(20:1(11Z)/18:1(9Z)-O(12,13)); PA(20:1(11Z)/18:2(10E,12Z)+=O(9)); PA(20:1(11Z)/18:2(9Z,11E)+=O(13)); PA(20:1(11Z)/18:2(9Z,12Z)); PA(20:1(11Z)/18:3(10,12,15)-OH(9)); PA(20:1(11Z)/18:3(6Z,9Z,12Z)); PA(20:1(11Z)/18:3(9,11,15)-OH(13)); PA(20:1(11Z)/18:3(9Z,12Z,15Z)); PA(20:1(11Z)/18:4(6Z,9Z,12Z,15Z)); PA(20:1(11Z)/20:0); PA(20:1(11Z)/20:1(11Z)); PA(20:1(11Z)/20:2(11Z,14Z)); PA(20:1(11Z)/20:3(5Z,11Z,14Z)-O(8,9)); PA(20:1(11Z)/20:3(5Z,8Z,11Z)); PA(20:1(11Z)/20:3(5Z,8Z,11Z)-O(14R,15S)); PA(20:1(11Z)/20:3(5Z,8Z,14Z)-O(11S,12R)); PA(20:1(11Z)/20:3(6,8,11)-OH(5)); PA(20:1(11Z)/20:3(8Z,11Z,14Z)); PA(20:1(11Z)/20:3(8Z,11Z,14Z)-2OH(5,6)); PA(20:1(11Z)/20:3(8Z,11Z,14Z)-O(5,6)); PA(20:1(11Z)/20:4(5E,8Z,12Z,14Z)-OH(11R)); PA(20:1(11Z)/20:4(5Z,7E,11Z,14Z)-OH(9)); PA(20:1(11Z)/20:4(5Z,8Z,10E,14Z)-OH(12S)); PA(20:1(11Z)/20:4(5Z,8Z,11Z,13E)+=O(15)); PA(20:1(11Z)/20:4(5Z,8Z,11Z,13E)-OH(15S)); PA(20:1(11Z)/20:4(5Z,8Z,11Z,14Z)); PA(20:1(11Z)/20:4(5Z,8Z,11Z,14Z)-OH(16R)); PA(20:1(11Z)/20:4(5Z,8Z,11Z,14Z)-OH(17)); PA(20:1(11Z)/20:4(5Z,8Z,11Z,14Z)-OH(18R)); PA(20:1(11Z)/20:4(5Z,8Z,11Z,14Z)-OH(19S)); PA(20:1(11Z)/20:4(5Z,8Z,11Z,14Z)-OH(20)); PA(20:1(11Z)/20:4(6E,8Z,11Z,13E)-2OH(5S,15S)); PA(20:1(11Z)/20:4(6E,8Z,11Z,14Z)+=O(5)); PA(20:1(11Z)/20:4(6E,8Z,11Z,14Z)-OH(5S)); PA(20:1(11Z)/20:4(6Z,8E,10E,14Z)-2OH(5S,12R)); PA(20:1(11Z)/20:4(7E,9E,11Z,13E)-3OH(5S,6R,15S)); PA(20:1(11Z)/20:4(8Z,11Z,14Z,17Z)); PA(20:1(11Z)/20:4(8Z,11Z,14Z,17Z)-2OH(5S,6R)); PA(20:1(11Z)/20:5(5Z,8Z,10E,14Z,17Z)-OH(12)); PA(20:1(11Z)/20:5(5Z,8Z,11Z,14Z,16E)-OH(18)); PA(20:1(11Z)/20:5(5Z,8Z,11Z,14Z,16E)-OH(18R)); PA(20:1(11Z)/20:5(5Z,8Z,11Z,14Z,17Z)); PA(20:1(11Z)/20:5(6E,8Z,11Z,14Z,17Z)-OH(5)); PA(20:1(11Z)/20:5(7Z,9Z,11E,13E,17Z)-3OH(5,6,15)); PA(20:1(11Z)/22:0); PA(20:1(11Z)/22:1(13Z)); PA(20:1(11Z)/22:2(13Z,16Z)); PA(20:1(11Z)/22:4(7Z,10Z,13Z,16Z)); PA(20:1(11Z)/22:5(4Z,7Z,10Z,13Z,16Z)); PA(20:1(11Z)/22:5(4Z,7Z,10Z,13Z,19Z)-O(16,17)); PA(20:1(11Z)/22:5(7Z,10Z,13Z,16Z,19Z)); PA(20:1(11Z)/22:6(4Z,7Z,10Z,12E,16Z,19Z)-OH(14)); PA(20:1(11Z)/22:6(4Z,7Z,10Z,13E,15E,19Z)-OH(17)); PA(20:1(11Z)/22:6(4Z,7Z,10Z,13Z,16Z,19Z)); PA(20:1(11Z)/22:6(4Z,7Z,11E,13Z,15E,19Z)-2OH(10S,17)); PA(20:1(11Z)/22:6(4Z,8Z,10Z,13Z,16Z,19Z)-OH(7)); PA(20:1(11Z)/22:6(5Z,7Z,10Z,13Z,16Z,19Z)-OH(4)); PA(20:1(11Z)/22:6(5Z,8E,10Z,13Z,15E,19Z)-2OH(7S, 17S)); PA(20:1(11Z)/24:0); PA(20:1(11Z)/24:1(15Z)); PA(20:1(11Z)/5-iso PGF2VI); PA(20:1(11Z)/6 keto-PGF1alpha); PA(20:1(11Z)/LTE4); PA(20:1(11Z)/PGD1); PA(20:1(11Z)/PGD2); PA(20:1(11Z)/PGE1); PA(20:1(11Z)/PGE2); PA(20:1(11Z)/PGF1alpha); PA(20:1(11Z)/PGF2alpha); PA(20:1(11Z)/PGJ2); PA(20:1(11Z)/TXB2); PA(20:2(11Z,14Z)/14:0); PA(20:2(11Z,14Z)/14:1(9Z)); PA(20:2(11Z,14Z)/15:0); PA(20:2(11Z,14Z)/16:0); PA(20:2(11Z,14Z)/16:1(9Z)); PA(20:2(11Z,14Z)/18:0); PA(20:2(11Z,14Z)/18:1(11Z)); PA(20:2(11Z,14Z)/18:1(12Z)-2OH(9,10)); PA(20:2(11Z,14Z)/18:1(12Z)-O(9S,10R)); PA(20:2(11Z,14Z)/18:1(9Z)); PA(20:2(11Z,14Z)/18:1(9Z)-O(12,13)); PA(20:2(11Z,14Z)/18:2(10E,12Z)+=O(9)); PA(20:2(11Z,14Z)/18:2(9Z,11E)+=O(13)); PA(20:2(11Z,14Z)/18:2(9Z,12Z)); PA(20:2(11Z,14Z)/18:3(10,12,15)-OH(9)); PA(20:2(11Z,14Z)/18:3(6Z,9Z,12Z)); PA(20:2(11Z,14Z)/18:3(9,11,15)-OH(13)); PA(20:2(11Z,14Z)/18:3(9Z,12Z,15Z)); PA(20:2(11Z,14Z)/18:4(6Z,9Z,12Z,15Z)); PA(20:2(11Z,14Z)/20:0); PA(20:2(11Z,14Z)/20:1(11Z)); PA(20:2(11Z,14Z)/20:2(11Z,14Z)); PA(20:2(11Z,14Z)/20:3(5Z,11Z,14Z)-O(8,9)); PA(20:2(11Z,14Z)/20:3(5Z,8Z,11Z)); PA(20:2(11Z,14Z)/20:3(5Z,8Z,11Z)-O(14R,15S)); PA(20:2(11Z,14Z)/20:3(5Z,8Z,14Z)-O(11S,12R)); PA(20:2(11Z,14Z)/20:3(6,8,11)-OH(5)); PA(20:2(11Z,14Z)/20:3(8Z,11Z,14Z)); PA(20:2(11Z,14Z)/20:3(8Z,11Z,14Z)-2OH(5,6)); PA(20:2(11Z,14Z)/20:3(8Z,11Z,14Z)-O(5,6)); PA(20:2(11Z,14Z)/20:4(5E,8Z,12Z,14Z)-OH(11R)); PA(20:2(11Z,14Z)/20:4(5Z,7E,11Z,14Z)-OH(9)); PA(20:2(11Z,14Z)/20:4(5Z,8Z,10E,14Z)-OH(12S)); PA(20:2(11Z,14Z)/20:4(5Z,8Z,11Z,13E)+=O(15)); PA(20:2(11Z,14Z)/20:4(5Z,8Z,11Z,13E)-OH(15S)); PA(20:2(11Z,14Z)/20:4(5Z,8Z,11Z,14Z)); PA(20:2(11Z,14Z)/20:4(5Z,8Z,11Z,14Z)-OH(16R)); PA(20:2(11Z,14Z)/20:4(5Z,8Z,11Z,14Z)-OH(17)); PA(20:2(11Z,14Z)/20:4(5Z,8Z,11Z,14Z)-OH(18R)); PA(20:2(11Z,14Z)/20:4(5Z,8Z,11Z,14Z)-OH(19S)); PA(20:2(11Z,14Z)/20:4(5Z,8Z,11Z,14Z)-OH(20)); PA(20:2(11Z,14Z)/20:4(6E,8Z,11Z,13E)-2OH(5S,15S)); PA(20:2(11Z,14Z)/20:4(6E,8Z,11Z,14Z)+=O(5)); PA(20:2(11Z,14Z)/20:4(6E,8Z,11Z,14Z)-OH(5S)); PA(20:2(11Z,14Z)/20:4(6Z,8E,10E,14Z)-2OH(5S,12R)); PA(20:2(11Z,14Z)/20:4(7E,9E,11Z,13E)-3OH(5S,6R,15S)); PA(20:2(11Z,14Z)/20:4(8Z,11Z,14Z,17Z)); PA(20:2(11Z,14Z)/20:4(8Z,11Z,14Z,17Z)-2OH(5S,6R)); PA(20:2(11Z,14Z)/20:5(5Z,8Z,10E,14Z,17Z)-OH(12)); PA(20:2(11Z,14Z)/20:5(5Z,8Z,11Z,14Z,16E)-OH(18)); PA(20:2(11Z,14Z)/20:5(5Z,8Z,11Z,14Z,16E)-OH(18R)); PA(20:2(11Z,14Z)/20:5(5Z,8Z,11Z,14Z,17Z)); PA(20:2(11Z,14Z)/20:5(6E,8Z,11Z,14Z,17Z)-OH(5)); PA(20:2(11Z,14Z)/20:5(7Z,9Z,11E,13E,17Z)-3OH(5,6,15)); PA(20:2(11Z,14Z)/22:0); PA(20:2(11Z,14Z)/22:1(13Z)); PA(20:2(11Z,14Z)/22:2(13Z,16Z)); PA(20:2(11Z,14Z)/22:4(7Z,10Z,13Z,16Z)); PA(20:2(11Z,14Z)/22:5(4Z,7Z,10Z,13Z,16Z)); PA(20:2(11Z,14Z)/22:5(4Z,7Z,10Z,13Z,19Z)-O(16,17)); PA(20:2(11Z,14Z)/22:5(7Z,10Z,13Z,16Z,19Z)); PA(20:2(11Z,14Z)/22:6(4Z,7Z,10Z,12E,16Z,19Z)-OH(14)); PA(20:2(11Z,14Z)/22:6(4Z,7Z,10Z,13E,15E,19Z)-OH(17)); PA(20:2(11Z,14Z)/22:6(4Z,7Z,10Z,13Z,16Z,19Z)); PA(20:2(11Z,14Z)/22:6(4Z,7Z,11E,13Z,15E,19Z)-2OH(10S,17)); PA(20:2(11Z,14Z)/22:6(4Z,8Z,10Z,13Z,16Z,19Z)-OH(7)); PA(20:2(11Z,14Z)/22:6(5Z,7Z,10Z,13Z,16Z,19Z)-OH(4)); PA(20:2(11Z,14Z)/22:6(5Z,8E,10Z,13Z,15E,19Z)-2OH(7S, 17S)); PA(20:2(11Z,14Z)/24:0); PA(20:2(11Z,14Z)/24:1(15Z)); PA(20:2(11Z,14Z)/5-iso PGF2VI)

Protein: Lipase member I (gene LIPI, UniProt Q6XZB0, HMDBP07318, locus 21q11.2); also called CT17, Cancer/testis antigen 17, LPD lipase, Membrane-associated phosphatidic acid-selective phospholipase A1-beta, mPA-PLA1 beta (part 3 of 11)